Cardiolipin Biosynthesis CL(20:4(5Z,8Z,11Z,14Z)/20:2(11Z,14Z)/18:1(9Z)/20:2(11Z,14Z)) (SMP0247041)

Organism: Homo sapiens
Category: Metabolite Pathway / Metabolic

Summary
Cardiolipin (CL) is an important component of the inner mitochondrial membrane where it constitutes about 20% of the total lipid composition. It is essential for the optimal function of numerous enzymes that are involved in mitochondrial energy metabolism (Wikipedia). Cardiolipin biosynthesis occurs mainly in the mitochondria, but there also exists an alternative synthesis route for CDP-diacylglycerol that takes place in the endoplasmic reticulum. This second route may supplement this pathway. All membrane-localized enzymes are coloured dark green in the image. First, dihydroxyacetone phosphate (or glycerone phosphate) from glycolysis is used by the cytosolic enzyme glycerol-3-phosphate dehydrogenase [NAD(+)] to synthesize sn-glycerol 3-phosphate. Second, the mitochondrial outer membrane enzyme glycerol-3-phosphate acyltransferase esterifies an acyl-group to the sn-1 position of sn-glycerol 3-phosphate to form 1-acyl-sn-glycerol 3-phosphate (lysophosphatidic acid or LPA). Third, the enzyme 1-acyl-sn-glycerol-3-phosphate acyltransferase converts LPA into phosphatidic acid (PA or 1,2-diacyl-sn-glycerol 3-phosphate) by esterifying an acyl-group to the sn-2 position of the glycerol backbone. PA is then transferred to the inner mitochondrial membrane to continue cardiolipin synthesis. Fourth, magnesium-dependent phosphatidate cytidylyltransferase catalyzes the conversion of PA into CDP-diacylglycerol. Fifth, CDP-diacylglycerol--glycerol-3-phosphate 3-phosphatidyltransferase synthesizes phosphatidylglycerophosphate (PGP). Sixth, phosphatidylglycerophosphatase and protein-tyrosine phosphatase dephosphorylates PGP to form phosphatidylglycerol (PG). Last, cardiolipin synthase catalyzes the synthesis of cardiolipin by transferring a phosphatidyl group from a second CDP-diacylglycerol to PG. It requires a divalent metal cation cofactor.

Reactions among these elements
1. Dihydroxyacetone phosphate + NADH => Glycerol 3-phosphate + NAD; catalysed by Glycerol-3-phosphate dehydrogenase [NAD(+)], cytoplasmic (GPD1)
2. Arachidonyl-CoA + Glycerol 3-phosphate => Coenzyme A + LysoPA(20:4(5Z,8Z,11Z,14Z)/0:0); catalysed by Glycerol-3-phosphate acyltransferase (GPAM)
3. LysoPA(20:4(5Z,8Z,11Z,14Z)/0:0) + Eicosadienoyl-CoA => PA(20:4(5Z,8Z,11Z,14Z)/20:2(11Z,14Z)) + Coenzyme A; catalysed by 1-Acyl-sn-glycerol-3-phosphate acyltransferase epsilon (AGPAT5)
4. Cytidine triphosphate + PA(20:4(5Z,8Z,11Z,14Z)/20:2(11Z,14Z)) => Pyrophosphate + CDP-DG(20:4(5Z,8Z,11Z,14Z)/20:2(11Z,14Z)); catalysed by Phosphatidate cytidylyltransferase 2 (CDS2)
5. CDP-DG(20:4(5Z,8Z,11Z,14Z)/20:2(11Z,14Z)) + Glycerol 3-phosphate => PGP(20:4(5Z,8Z,11Z,14Z)/20:2(11Z,14Z)) + Cytidine monophosphate; catalysed by CDP-diacylglycerol--glycerol-3-phosphate 3-phosphatidyltransferase, mitochondrial (PGS1)

Proteins
Glycerol-3-phosphate dehydrogenase [NAD(+)], cytoplasmic (GPD1, P21695); 1-Acyl-sn-glycerol-3-phosphate acyltransferase epsilon (AGPAT5, Q9NUQ2); Phosphatidate cytidylyltransferase 2 (CDS2, O95674); CDP-diacylglycerol--glycerol-3-phosphate 3-phosphatidyltransferase, mitochondrial (PGS1, Q32NB8); Phosphatidylglycerophosphatase and protein-tyrosine phosphatase 1 (PTPMT1, Q8WUK0); Cardiolipin synthase (CRLS1, Q9UJA2); Glycerol-3-phosphate acyltransferase

Genes in the diagram
GPAM

Metabolites
Arachidonyl-CoA; CDP-DG(20:4(5Z,8Z,11Z,14Z)/20:2(11Z,14Z)); Coenzyme A; Cytidine monophosphate; Cytidine triphosphate; Dihydroxyacetone phosphate; Eicosadienoyl-CoA; Glycerol 3-phosphate; Hydrogen Ion; LysoPA(20:4(5Z,8Z,11Z,14Z)/0:0); NAD; NADH; PA(20:4(5Z,8Z,11Z,14Z)/20:2(11Z,14Z)); PG(16:0/16:0); PGP(20:4(5Z,8Z,11Z,14Z)/20:2(11Z,14Z)); Phosphate; Pyrophosphate; Water

References
PMID 16678169, PMID 21173190, PMID 22409430, PMID 18238778, PMID 24549054, PMID 7772607, PMID 14702039, PMID 17974005